AGORA 1.03 Serratia marcescens Db11: Pentose and glucuronate interconversions
Organism: Serratia marcescens Db11
21 reactions and 21 genes.

1. 2,5-dioxopentanoate:NADP+ 5-oxidoreductase
   2,5-Dioxopentanoate + Water + Nicotinamide adenine dinucleotide phosphate <-> 2-Oxoglutarate + 2 proton + Nicotinamide adenine dinucleotide phosphate - reduced  (cytosol)
   Genes: g.245248.CDS.1970 or g.245248.CDS.1923

2. arabinose-5-phosphate isomerase, EC 5.3.1.13
   D-ribulose 5-phosphate(2-) <-> D-Arabinose 5-phosphate  (cytosol)
   Genes: g.245248.CDS.3632

3. altronate hydrolase, EC 4.2.1.7
   D-Altronate -> 2-Dehydro-3-deoxy-D-gluconate + Water  (cytosol)

4. 2-dehydro-3-deoxygluconokinase, EC 2.7.1.178, 2.7.1.45
   2-Dehydro-3-deoxy-D-gluconate + ATP -> 2-Dehydro-3-deoxy-D-gluconate 6-phosphate + ADP + proton  (cytosol)
   Genes: 615.1.peg.1635

5. L-arabinose isomerase, EC 5.3.1.4, 5.3.1.5
   L-arabinose <-> L-Ribulose  (cytosol)
   Genes: g.245248.CDS.1933 or g.245248.CDS.618 or g.245248.CDS.3954 or g.245248.CDS.567

6. D ribose aldose ketose isomerase
   D-ribose <-> D-ribulose  (cytosol)
   Genes: g.245248.CDS.1332

7. glucuronate isomerase (D-glucuronate), EC 5.3.1.12
   D-glucuronate <-> D-Fructuronate  (cytosol)
   Genes: g.245248.CDS.3104

8. Mannonate oxidoreductase, EC 1.1.1.57
   D-Mannonate + Nicotinamide adenine dinucleotide <-> D-Fructuronate + proton + Nicotinamide adenine dinucleotide - reduced  (cytosol)
   Genes: g.245248.CDS.2029 or g.245248.CDS.2149

9. glucuronate isomerase (D-galacturonate), EC 5.3.1.12
   D-Galacturonate <-> D-Tagaturonate  (cytosol)
   Genes: g.245248.CDS.3104

10. tagaturonate reductase, EC 1.1.1.58
   D-Altronate + Nicotinamide adenine dinucleotide <-> proton + Nicotinamide adenine dinucleotide - reduced + D-Tagaturonate  (cytosol)

11. Lyxose isomerase, EC 5.3.1.-
   L-Lyxose -> L-xylulose  (cytosol)

12. Rhamnulokinase
   ATP + L-xylulose <-> ADP + proton + L-Xylulose 1-phosphate  (cytosol)

13. Rhamnulose-1-phosphate aldolase (xylulose-1-phosphate)
   L-Xylulose 1-phosphate -> Dihydroxyacetone phosphate + glycolaldehyde  (cytosol)

14. D-mannonate hydrolyase, EC 4.2.1.8
   D-Mannonate -> 2-Dehydro-3-deoxy-D-gluconate + Water  (cytosol)
   Genes: g.245248.CDS.2303

15. ATP:D-ribulose-5-phosphate 1-phosphotransferase
   ATP + D-ribulose 5-phosphate(2-) <-> ADP + proton + D-Ribulose 1,5-bisphosphate  (cytosol)
   Genes: g.245248.CDS.4610

16. L-ribulose-5-phosphate 3-epimerase
   L-Ribulose 5-phosphate <-> L-Xylulose 5-phosphate  (cytosol)
   Genes: 615.1.peg.1788

17. L-ribulose-phosphate 4-epimerase, EC 5.1.3.4
   L-Ribulose 5-phosphate <-> D-xylulose 5-phosphate(2-)  (cytosol)
   Genes: g.245248.CDS.2396 or g.245248.CDS.3941

18. UDPglucoseNAD+ oxidoreductase
   Water + 2 Nicotinamide adenine dinucleotide + UDPglucose <-> 3 proton + 2 Nicotinamide adenine dinucleotide - reduced + UDP-D-glucuronate  (cytosol)
   Genes: g.245248.CDS.4724 or g.245248.CDS.1474

19. xylose isomerase, EC 5.3.1.5
   aldehydo-D-xylose <-> D-xylulose  (cytosol)
   Genes: g.245248.CDS.3226

20. 3-Dehydro-L-gulonate:NAD+ 2-oxidoreductase
   3-dehydro-L-gulonate + Nicotinamide adenine dinucleotide phosphate <-> (4R,5S)-4,5,6-trihydroxy-2,3-dioxohexanoate + proton + Nicotinamide adenine dinucleotide phosphate - reduced  (cytosol)
   Genes: g.245248.CDS.3469 or g.245248.CDS.3469

21. 2,3 dioxo-L-gulonate reductase, EC 1.1.1.130
   (4R,5S)-4,5,6-trihydroxy-2,3-dioxohexanoate + proton + Nicotinamide adenine dinucleotide - reduced -> 3-dehydro-L-gulonate + Nicotinamide adenine dinucleotide  (cytosol)
   Genes: g.245248.CDS.3469 or g.245248.CDS.3469